Pathway: Phenylalanine, tyrosine and tryptophan biosynthesis - Escherichia coli O145:H28 RM13514 (EHEC)
KEGG pathway ecoo00400
Organism: Escherichia coli O145:H28 RM13514 (EHEC) (Prokaryotes > Bacteria > Enterobacteria > Escherichia)
Derived from the reference map by orthology, which does not show that the pathway is active here.
Class: Metabolism > Amino acid metabolism

Shikimate pathway, phosphoenolpyruvate + erythrose-4P => chorismate (module M00022, complete in this genome):
Step 1: Phosphoenolpyruvate + D-Erythrose 4-phosphate => 2-Dehydro-3-deoxy-D-arabino-heptonate 7-phosphate. Phosphoenolpyruvate + D-Erythrose 4-phosphate + H2O <=> 2-Dehydro-3-deoxy-D-arabino-heptonate 7-phosphate + Orthophosphate (R01826, EC 2.5.1.54). Catalysed by 3-deoxy-7-phosphoheptulonate synthase: aroG (ECRM13514_0778), aroH (ECRM13514_2201), aroF (ECRM13514_3427).
Step 2: 2-Dehydro-3-deoxy-D-arabino-heptonate 7-phosphate => 3-Dehydroquinate. 2-Dehydro-3-deoxy-D-arabino-heptonate 7-phosphate <=> 3-Dehydroquinate + Orthophosphate (R03083, EC 4.2.3.4). Catalysed by 3-dehydroquinate synthase: aroB (ECRM13514_4333).
Step 3: 3-Dehydroquinate <=> 3-Dehydroshikimate. 3-Dehydroquinate <=> 3-Dehydroshikimate + H2O (R03084, EC 4.2.1.10). Catalysed by 3-dehydroquinate dehydratase I: aroD (ECRM13514_2188).
Step 4: 3-Dehydroshikimate <=> Shikimate. Shikimate + NADP+ <=> 3-Dehydroshikimate + NADPH + H+ (R02413, EC 1.1.1.25, 1.1.1.282). Catalysed by shikimate dehydrogenase: aroE_2 (ECRM13514_4239); quinate/shikimate dehydrogenase: aroE (ECRM13514_2187).
Step 5: Shikimate => Shikimate 3-phosphate. ATP + Shikimate <=> ADP + Shikimate 3-phosphate (R02412, EC 2.7.1.71). Catalysed by shikimate kinase: aroL (ECRM13514_0460), aroK (ECRM13514_4334).
Step 6: Shikimate 3-phosphate <=> 5-O-(1-Carboxyvinyl)-3-phosphoshikimate. Phosphoenolpyruvate + Shikimate 3-phosphate <=> Orthophosphate + 5-O-(1-Carboxyvinyl)-3-phosphoshikimate (R03460, EC 2.5.1.19). Catalysed by 3-phosphoshikimate 1-carboxyvinyltransferase: aroA (ECRM13514_1013).
Step 7: 5-O-(1-Carboxyvinyl)-3-phosphoshikimate => Chorismate. 5-O-(1-Carboxyvinyl)-3-phosphoshikimate <=> Chorismate + Orthophosphate (R01714, EC 4.2.3.5). Catalysed by chorismate synthase: aroC (ECRM13514_3088).

Tryptophan biosynthesis, chorismate => tryptophan (module M00023, complete in this genome):
Step 1: Chorismate => Anthranilate. Chorismate + Ammonia <=> Anthranilate + Pyruvate + H2O (R00985, EC 4.1.3.27). Catalysed by anthranilate synthase component I: trpE (ECRM13514_1682); anthranilate synthase/phosphoribosyltransferase: trpD (ECRM13514_1681). Alternatively: Chorismate + L-Glutamine <=> Anthranilate + Pyruvate + L-Glutamate (R00986, EC 4.1.3.27). Catalysed by anthranilate synthase component I: trpE; anthranilate synthase/phosphoribosyltransferase: trpD.
Step 2: Anthranilate <=> N-(5-Phospho-D-ribosyl)anthranilate. N-(5-Phospho-D-ribosyl)anthranilate + Diphosphate <=> Anthranilate + 5-Phospho-alpha-D-ribose 1-diphosphate (R01073, EC 2.4.2.18). Catalysed by anthranilate synthase/phosphoribosyltransferase: trpD.
Step 3: N-(5-Phospho-D-ribosyl)anthranilate <=> 1-(2-Carboxyphenylamino)-1-deoxy-D-ribulose 5-phosphate (R03509, EC 5.3.1.24). Catalysed by indole-3-glycerol phosphate synthase / phosphoribosylanthranilate isomerase: trpC (ECRM13514_1680).
Step 4: 1-(2-Carboxyphenylamino)-1-deoxy-D-ribulose 5-phosphate <=> Indoleglycerol phosphate. 1-(2-Carboxyphenylamino)-1-deoxy-D-ribulose 5-phosphate <=> Indoleglycerol phosphate + CO2 + H2O (R03508, EC 4.1.1.48). Catalysed by indole-3-glycerol phosphate synthase / phosphoribosylanthranilate isomerase: trpC.
Step 5: Indoleglycerol phosphate <=> L-Tryptophan. L-Serine + Indoleglycerol phosphate <=> L-Tryptophan + D-Glyceraldehyde 3-phosphate + H2O (R02722, EC 4.2.1.20). Catalysed by tryptophan synthase alpha chain: trpA (ECRM13514_1678); tryptophan synthase beta chain: trpB (ECRM13514_1679).

Phenylalanine biosynthesis, chorismate => phenylpyruvate => phenylalanine (module M00024, complete in this genome):
Step 1: Chorismate <=> Prephenate (R01715, EC 5.4.99.5). Catalysed by chorismate mutase / prephenate dehydratase: pheA (ECRM13514_3425); chorismate mutase / prephenate dehydrogenase: tyrA (ECRM13514_3426).
Step 2: Prephenate => Phenylpyruvate. Prephenate <=> Phenylpyruvate + H2O + CO2 (R01373, EC 4.2.1.51). Catalysed by chorismate mutase / prephenate dehydratase: pheA.
Step 3: Phenylpyruvate <=> L-Phenylalanine. L-Phenylalanine + 2-Oxoglutarate <=> Phenylpyruvate + L-Glutamate (R00694, EC 2.6.1.1, 2.6.1.57, 2.6.1.9). Catalysed by aspartate aminotransferase: aspC (ECRM13514_1033); histidinol-phosphate aminotransferase: hisC (ECRM13514_2742); aromatic-amino-acid transaminase: tyrB (ECRM13514_5259).

Tyrosine biosynthesis, chorismate => HPP => tyrosine (module M00025, complete in this genome):
Step 1: Chorismate <=> Prephenate. Reaction R01715 (pheA, tyrA), as in step 1 of module M00024.
Step 2: Prephenate <=> 3-(4-Hydroxyphenyl)pyruvate. Prephenate + NAD+ <=> 3-(4-Hydroxyphenyl)pyruvate + CO2 + NADH + H+ (R01728, EC 1.3.1.12). Catalysed by chorismate mutase / prephenate dehydrogenase: tyrA.
Step 3: 3-(4-Hydroxyphenyl)pyruvate <=> L-Tyrosine. L-Tyrosine + 2-Oxoglutarate <=> 3-(4-Hydroxyphenyl)pyruvate + L-Glutamate (R00734, EC 2.6.1.1, 2.6.1.57, 2.6.1.9). Catalysed by aspartate aminotransferase: aspC; histidinol-phosphate aminotransferase: hisC; aromatic-amino-acid transaminase: tyrB.

Further reactions:
  Prephenate => L-Arogenate. Oxaloacetate + L-Arogenate <=> L-Aspartate + Prephenate (R01731, EC 2.6.1.57). Catalysed by aromatic-amino-acid transaminase: tyrB.
  L-Arogenate => L-Phenylalanine. L-Arogenate <=> L-Phenylalanine + H2O + CO2 (R00691, EC 4.2.1.51). Catalysed by chorismate mutase / prephenate dehydratase: pheA.
  Shikimate <=> 3-Dehydroshikimate. Shikimate + NAD+ <=> 3-Dehydroshikimate + NADH + H+ (R06847, EC 1.1.1.282). Catalysed by quinate/shikimate dehydrogenase: aroE.
  Indoleglycerol phosphate <=> Indole. Indoleglycerol phosphate <=> Indole + D-Glyceraldehyde 3-phosphate (R02340, EC 4.2.1.20). Catalysed by tryptophan synthase alpha chain: trpA; tryptophan synthase beta chain: trpB.
  Indole => L-Tryptophan. L-Serine + Indole <=> L-Tryptophan + H2O (R00674, EC 4.2.1.20). Catalysed by tryptophan synthase alpha chain: trpA; tryptophan synthase beta chain: trpB.
  Quinate <=> 3-Dehydroquinate. Quinate + NAD+ <=> 3-Dehydroquinate + NADH + H+ (R01872, EC 1.1.1.282). Catalysed by quinate/shikimate dehydrogenase: aroE.
  Quinate <=> 3-Dehydroquinate. Quinate + NADP+ <=> 3-Dehydroquinate + NADPH + H+ (R06846, EC 1.1.1.282). Catalysed by quinate/shikimate dehydrogenase: aroE.

Compounds on the reference map, across all species:
Phosphoenolpyruvate; L-Tryptophan; L-Phenylalanine; L-Tyrosine; Anthranilate; 5-Phospho-alpha-D-ribose 1-diphosphate; Phenylpyruvate; 3,4-Dihydroxybenzoate; Chorismate; Prephenate; D-Erythrose 4-phosphate; Quinate; D-Fructose 1,6-bisphosphate; L-Aspartate 4-semialdehyde; Indole; Shikimate; 3-Hydroxybenzoate; L-Arogenate; 3-Dehydroquinate; D-Fructose 1-phosphate; 3-(4-Hydroxyphenyl)pyruvate; 5-O-(1-Carboxyvinyl)-3-phosphoshikimate; 1-(2-Carboxyphenylamino)-1-deoxy-D-ribulose 5-phosphate; 3-Dehydroshikimate; Shikimate 3-phosphate; Indoleglycerol phosphate; N-(5-Phospho-D-ribosyl)anthranilate; 2-Dehydro-3-deoxy-D-arabino-heptonate 7-phosphate; 6-Deoxy-5-ketofructose 1-phosphate; 2-Amino-3,7-dideoxy-D-threo-hept-6-ulosonic acid; L-Homophenylalanine; 2-Oxo-4-phenylbutyric acid; 2-Benzylmalic acid; 3-Benzylmalic acid; (4R,5R)-4,5-Dihydroxycyclohexa-1(6),2-diene-1-carboxylate

Modules complete in this genome:
  Shikimate pathway, phosphoenolpyruvate + erythrose-4P => chorismate (M00022)
  Tryptophan biosynthesis, chorismate => tryptophan (M00023)
  Phenylalanine biosynthesis, chorismate => phenylpyruvate => phenylalanine (M00024)
  Tyrosine biosynthesis, chorismate => HPP => tyrosine (M00025)

Related pathways:
  Glycolysis / Gluconeogenesis; Pentose phosphate pathway; Ubiquinone and other terpenoid-quinone biosynthesis; Tyrosine metabolism; Phenylalanine metabolism; Benzoate degradation; Tryptophan metabolism; Carbon fixation by Calvin cycle; Folate biosynthesis; Biosynthesis of siderophore group nonribosomal peptides
